One subsystem of AGORA2 Staphylococcus aureus subsp aureus 21202, a genome-scale metabolic model of Staphylococcus aureus subsp aureus 21202, version 2.01: 11 reactions and 12 genes.

1. adenylsuccinate lyase, EC 4.3.2.2
   N6-(1,2-Dicarboxyethyl)-AMP <-> AMP + Fumarate  (cytosol)
   Genes: SA21202_RS08040
   Rhea 16856; KEGG R01083; MetaNetX MNXR95493

2. adenylosuccinate lyase, EC 4.3.2.2
   (S)-2-[5-Amino-1-(5-phospho-D-ribosyl)imidazole-4-carboxamido]succinate <-> 5-Amino-1-(5-Phospho-D-ribosyl)imidazole-4-carboxamide + Fumarate  (cytosol)
   Genes: SA21202_RS08040
   MetaNetX MNXR95494

3. Phosphoribosylaminoimidazolecarboxamide Formyltransferase, EC 2.1.2.3
   10-Formyltetrahydrofolate + 5-Amino-1-(5-Phospho-D-ribosyl)imidazole-4-carboxamide <-> 5-Formamido-1-(5-phospho-D-ribosyl)imidazole-4-carboxamide + 5,6,7,8-Tetrahydrofolate  (cytosol)
   Genes: 904732.3.1355_12.peg
   Rhea 22195; KEGG R04560; MetaNetX MNXR95639

4. IMP Cyclohydrolase, EC 2.1.2.3, 3.5.4.10
   Water + IMP <-> 5-Formamido-1-(5-phospho-D-ribosyl)imidazole-4-carboxamide  (cytosol)
   Genes: 904732.3.1355_12.peg
   Rhea 18448; KEGG R01127; MetaNetX MNXR100783

5. Glutamine Phosphoribosyldiphosphate Amidotransferase, EC 2.4.2.14
   L-glutamine + Water + 5-Phospho-alpha-D-ribose 1-diphosphate -> L-glutamate + Diphosphate + 5-Phospho-beta-D-ribosylamine  (cytosol)
   Genes: 904732.3.1358.peg
   Rhea 14908; KEGG R01072; MetaNetX MNXR100287

6. phosphoribosylglycinamide synthetase, EC 6.3.4.13
   ATP + Glycine + 5-Phospho-beta-D-ribosylamine -> ADP + N1-(5-Phospho-D-ribosyl)glycinamide + proton + hydrogenphosphate  (cytosol)
   Genes: 904732.3.1354.peg
   MetaNetX MNXR69784

7. phosphoribosylglycinamide formyltransferase, irreversible, EC 2.1.2.2
   10-Formyltetrahydrofolate + N1-(5-Phospho-D-ribosyl)glycinamide -> N2-Formyl-N1-(5-phospho-D-ribosyl)glycinamide + proton + 5,6,7,8-Tetrahydrofolate  (cytosol)
   Genes: 904732.3.1356_3.peg
   MetaNetX MNXR2551

8. Phosphoribosylformylglycinamidine Synthase, EC 6.3.5.3
   ATP + N2-Formyl-N1-(5-phospho-D-ribosyl)glycinamide + L-glutamine + Water -> ADP + 2-(Formamido)-N1-(5-phospho-D-ribosyl)acetamidine + L-glutamate + proton + hydrogenphosphate  (cytosol)
   Genes: 904732.3.1359_5.peg or 904732.3.1360_6.peg or 904732.3.1361_7.peg
   MetaNetX MNXR103165

9. phosphoribosylaminoimidazole synthase, EC 6.3.3.1
   ATP + 2-(Formamido)-N1-(5-phospho-D-ribosyl)acetamidine -> ADP + 5-amino-1-(5-phospho-D-ribosyl)imidazole + 2 proton + hydrogenphosphate  (cytosol)
   Genes: 904732.3.1357_8.peg
   MetaNetX MNXR103157

10. Phosphoribosylaminoimidazole carboxylase, EC 4.1.1.21
   5-amino-1-(5-phospho-D-ribosyl)imidazole + ATP + Bicarbonate -> 5-amino-1-(5-phospho-D-ribosyl)imidazole-4-carboxylate + ADP + proton + hydrogenphosphate  (cytosol)
   Genes: 904732.3.1363_9.peg or 904732.3.1364_22.peg
   MetaNetX MNXR79878

11. phosphoribosylaminoimidazolesuccinocarboxamide synthase, EC 6.3.2.6
   5-amino-1-(5-phospho-D-ribosyl)imidazole-4-carboxylate + L-aspartate + ATP -> (S)-2-[5-Amino-1-(5-phospho-D-ribosyl)imidazole-4-carboxamido]succinate + ADP + proton + hydrogenphosphate  (cytosol)
   Genes: 904732.3.1362_10.peg
   MetaNetX MNXR103158

Subsystem: Purine synthesis